Cardiolipin Biosynthesis CL(i-13:0/a-21:0/18:2(9Z,11Z)/i-21:0)[rac] (SMP0424612)

Organism: Mus musculus
Category: Metabolite Pathway / Metabolic

Reactions among these elements:
1. Dihydroxyacetone phosphate + NADH => Glycerol 3-phosphate + NAD; catalyst: Glycerol-3-phosphate dehydrogenase [NAD(+)], cytoplasmic (Gpd1)
2. Isotridecanoyl-CoA + Glycerol 3-phosphate => Coenzyme A + LysoPA(i-13:0/0:0); catalyst: Glycerol-3-phosphate acyltransferase
3. LysoPA(i-13:0/0:0) + Anteisoheneicosanoyl-CoA => PA(i-13:0/a-21:0) + Coenzyme A; catalyst: 1-Acyl-sn-glycerol-3-phosphate acyltransferase epsilon
4. Cytidine triphosphate + PA(i-13:0/a-21:0) => Pyrophosphate + CDP-DG(i-13:0/a-21:0); catalyst: Phosphatidate cytidylyltransferase 2
5. CDP-DG(i-13:0/a-21:0) + Glycerol 3-phosphate => PGP(i-13:0/a-21:0) + Cytidine monophosphate; catalyst: CDP-diacylglycerol--glycerol-3-phosphate 3-phosphatidyltransferase, mitochondrial

Proteins:
Glycerol-3-phosphate dehydrogenase [NAD(+)], cytoplasmic (Gpd1, P13707); Glycerol-3-phosphate dehydrogenase [NAD(+)], cytoplasmic (Gpd1, Q5DTS5); 1-Acyl-sn-glycerol-3-phosphate acyltransferase epsilon (Agpat5, Q9D1E8); 1-acyl-sn-glycerol-3-phosphate acyltransferase epsilon (Agpat5, Q8CGN6); Phosphatidate cytidylyltransferase 2 (Cds2, Q99L43); Phosphatidate cytidylyltransferase 2 (Cds2, Q6NSU1); CDP-diacylglycerol--glycerol-3-phosphate 3-phosphatidyltransferase, mitochondrial (Pgs1, Q8BHF7); CDP-diacylglycerol--glycerol-3-phosphate 3-phosphatidyltransferase, mitochondrial (Pgs1, Q8R4R7); Phosphatidylglycerophosphatase and protein-tyrosine phosphatase 1 (Ptpmt1, Q66GT5); Phosphatidylglycerophosphatase and protein-tyrosine phosphatase 1 (Ptpmt1, Q9D622); Glycerol-3-phosphate acyltransferase; Cardiolipin synthase

Genes in the diagram:
Gpam, Crls1

Metabolites:
Anteisoheneicosanoyl-CoA; CDP-DG(18:2(9Z,11Z)/i-21:0); CDP-DG(i-13:0/a-21:0); Coenzyme A; Cytidine monophosphate; Cytidine triphosphate; Dihydroxyacetone phosphate; Glycerol 3-phosphate; Hydrogen Ion; Isotridecanoyl-CoA; LysoPA(i-13:0/0:0); NAD; NADH; PA(i-13:0/a-21:0); PG(16:0/16:0); PGP(i-13:0/a-21:0); Phosphate; Pyrophosphate; Water

Summary:
Cardiolipin (CL) is an important component of the inner mitochondrial membrane where it constitutes about 20% of the total lipid composition. It is essential for the optimal function of numerous enzymes that are involved in mitochondrial energy metabolism (Wikipedia). Cardiolipin biosynthesis occurs mainly in the mitochondria, but there also exists an alternative synthesis route for CDP-diacylglycerol that takes place in the endoplasmic reticulum. This second route may supplement this pathway. All membrane-localized enzymes are coloured dark green in the image. First, dihydroxyacetone phosphate (or glycerone phosphate) from glycolysis is used by the cytosolic enzyme glycerol-3-phosphate dehydrogenase [NAD(+)] to synthesize sn-glycerol 3-phosphate. Second, the mitochondrial outer membrane enzyme glycerol-3-phosphate acyltransferase esterifies an acyl-group to the sn-1 position of sn-glycerol 3-phosphate to form 1-acyl-sn-glycerol 3-phosphate (lysophosphatidic acid or LPA). Third, the enzyme 1-acyl-sn-glycerol-3-phosphate acyltransferase converts LPA into phosphatidic acid (PA or 1,2-diacyl-sn-glycerol 3-phosphate) by esterifying an acyl-group to the sn-2 position of the glycerol backbone. PA is then transferred to the inner mitochondrial membrane to continue cardiolipin synthesis. Fourth, magnesium-dependent phosphatidate cytidylyltransferase catalyzes the conversion of PA into CDP-diacylglycerol. Fifth, CDP-diacylglycerol--glycerol-3-phosphate 3-phosphatidyltransferase synthesizes phosphatidylglycerophosphate (PGP). Sixth, phosphatidylglycerophosphatase and protein-tyrosine phosphatase dephosphorylates PGP to form phosphatidylglycerol (PG). Last, cardiolipin synthase catalyzes the synthesis of cardiolipin by transferring a phosphatidyl group from a second CDP-diacylglycerol to PG. It requires a divalent metal cation cofactor.

References:
PMID 3027100, PMID 3755721, PMID 3015943, PMID 1721057, PMID 16682971, PMID 16141072